Sphingolipid metabolism in Saccharomyces cerevisiae S288C
Subsystem of The Consensus Genome-Scale Metabolic Model of Yeast (hongzhonglu/digital_cell_course), a genome-scale metabolic model of Saccharomyces cerevisiae S288C. It holds 14 reactions and 6 genes.

1. 3-dehydrosphinganine reductase, EC 1.1.1.102
   3-ketosphinganine + H+ + NADPH -> NADP(+) + sphinganine  (endoplasmic reticulum)
   Genes: TSC10 [YBR265W]
   Evidence: PMID 18296751, 9804843
   Note: model.S(602,36) curated (PR #222)

2. phytosphingosine synthesis, EC 1.-.-.-
   H+ + NADPH + oxygen + sphinganine -> H2O + NADP(+) + phytosphingosine  (endoplasmic reticulum)
   Genes: SUR2 [YDR297W]
   Evidence: PMID 18296751, 9368039
   Note: MetaNetX ID curated (PR #220) | alternative MetaNetX ID MNXR110321 (PR #220)

3. ceramide-1 hydroxylase (24C), EC 1.-.-.-
   ceramide-1 (C24) + H+ + NADPH + oxygen -> ceramide-2 (C24) + H2O + NADP(+)  (endoplasmic reticulum)
   Genes: SUR2 [YDR297W]
   Evidence: PMID 18296751, 9368039

4. ceramide-3 synthase (24C), EC 1.-.-.-
   ceramide-2 (C24) + H+ + NADPH + oxygen -> ceramide-3 (C24) + H2O + NADP(+)  (endoplasmic reticulum)
   Genes: SCS7 [YMR272C]
   Evidence: PMID 18296751, 9368039

5. ceramide-4 synthase (24C), EC 1.-.-.-
   ceramide-3 (C24) + H+ + NADPH + oxygen -> ceramide-4 (C24) + H2O + NADP(+)  (endoplasmic reticulum)
   Genes: SCS7 [YMR272C]
   Evidence: PMID 18296751, 9368039

6. ceramide-1 hydroxylase (24C), EC 1.-.-.-
   ceramide-1 (C24) + H+ + NADPH + oxygen -> ceramide-2' (C24) + H2O + NADP(+)  (endoplasmic reticulum)
   Genes: SCS7 [YMR272C]
   Evidence: PMID 18296751, 9368039

7. ceramide-1 hydroxylase (26C), EC 1.-.-.-
   ceramide-1 (C26) + H+ + NADPH + oxygen -> ceramide-2 (C26) + H2O + NADP(+)  (endoplasmic reticulum)
   Genes: SUR2 [YDR297W]
   Evidence: PMID 18296751, 9368039

8. ceramide-3 synthase (26C), EC 1.-.-.-
   ceramide-2 (C26) + H+ + NADPH + oxygen -> ceramide-3 (C26) + H2O + NADP(+)  (endoplasmic reticulum)
   Genes: SCS7 [YMR272C]
   Evidence: PMID 18296751, 9368039

9. ceramide-4 synthase (26C), EC 1.-.-.-
   ceramide-3 (C26) + H+ + NADPH + oxygen -> ceramide-4 (C26) + H2O + NADP(+)  (endoplasmic reticulum)
   Genes: SCS7 [YMR272C]
   Evidence: PMID 18296751, 9368039

10. ceramide-1 hydroxylase (26C), EC 1.-.-.-
   ceramide-1 (C26) + H+ + NADPH + oxygen -> ceramide-2' (C26) + H2O + NADP(+)  (endoplasmic reticulum)
   Genes: SCS7 [YMR272C]
   Evidence: PMID 18296751, 9368039

11. Phytosphingosine phosphate lyase, EC 4.1.2.27
   phytosphingosine 1-phosphate -> 2-hydroxyhexadecanal + O-phosphoethanolamine  (endoplasmic reticulum)
   Genes: DPL1 [YDR294C]
   Evidence: PMID 18296751, 9334171

12. sphinganine phosphate lyase, EC 4.1.2.27
   sphinganine 1-phosphate -> hexadecanal + O-phosphoethanolamine  (endoplasmic reticulum)
   Genes: DPL1 [YDR294C]
   Evidence: PMID 18296751, 9334171

13. sphingoid base-phosphate phosphatase (phytosphingosine 1-phosphate), EC 3.1.3.-
   H2O + phytosphingosine 1-phosphate -> phosphate + phytosphingosine  (endoplasmic reticulum)
   Genes: LCB3 [YJL134W] or YSR3 [YKR053C]
   Evidence: PMID 18296751, 9353337, 9419344

14. sphingoid base-phosphate phosphatase (sphinganine 1-phosphatase), EC 3.1.3.-
   H2O + sphinganine 1-phosphate -> phosphate + sphinganine  (endoplasmic reticulum)
   Genes: LCB3 [YJL134W] or YSR3 [YKR053C]
   Evidence: PMID 18296751, 9353337, 9419344